Propanoate metabolism in Escherichia coli B354
Subsystem of AGORA2 Escherichia coli B354, a genome-scale metabolic model of Escherichia coli B354, version 2.01. It holds 18 reactions and 39 genes.

1. S Propane 1 2 diol dehydratase, EC 4.2.1.28
   (S)-propane-1,2-diol => Water + Propanal  (cytosol)
   Genes: (WP_001256917.1 or ECEG_RS10600) or (WP_001090581.1 or ECEG_RS10590) or (WP_000405034.1 or ECEG_RS10595)
   MetaNetX MNXR7633

2. 2-Hydroxybutyrate:NAD+ Oxidoreductase, EC 1.1.1.27
   2-Hydroxybutyrate + Nicotinamide adenine dinucleotide <=> 2-Oxobutanoate + proton + Nicotinamide adenine dinucleotide - reduced  (cytosol)
   Genes: ECEG_RS01980
   Rhea 36374; KEGG R01000; MetaNetX MNXR94796

3. 2-Oxobutanoate formate lyase, EC 2.3.1.54
   2-Oxobutanoate + Coenzyme A => Formate + Propanoyl-CoA  (cytosol)
   Genes: (ECEG_RS00275 or ECEG_RS16070 or ECEG_RS04380) or ECEG_RS04380
   MetaNetX MNXR3938

4. 2-Methylcitrate Synthase, EC 2.3.3.5
   Water + Oxaloacetate + Propanoyl-CoA => 2-methylcitrate(3-) + Coenzyme A + proton  (cytosol)
   Genes: (WP_001285909.1 or ECEG_RS18290) or ECEG_RS21860
   Rhea 23783; KEGG R00931; MetaNetX MNXR101417

5. 2-methylcitrate dehydratase, EC 4.2.1.79
   2-methylcitrate(3-) => (Z)-but-2-ene-1,2,3-tricarboxylate + Water  (cytosol)
   Genes: ECEG_RS18285 or WP_001275858.1
   MetaNetX MNXR33677

6. 2-methylisocitrate dehydratase, EC 4.2.1.99
   (Z)-but-2-ene-1,2,3-tricarboxylate + Water => (2S,3R)-3-hydroxybutane-1,2,3-tricarboxylate  (cytosol)

7. methylisocitrate lyase, EC 4.1.3.30
   (2S,3R)-3-hydroxybutane-1,2,3-tricarboxylate <=> Pyruvate + Succinate  (cytosol)
   Genes: ECEG_RS18295 or WP_000052174.1
   MetaNetX MNXR3442

8. Malonyl CoA pyruvate carboxytransferase
   Malonyl-CoA + Pyruvate <=> Acetyl-CoA + Oxaloacetate  (cytosol)
   Genes: ECEG_RS20745
   MetaNetX MNXR14578

9. S 2 Methyl 3 oxopropanoyl CoA pyruvate carboxyltransferase
   (S)-methylmalonyl-CoA(5-) + Pyruvate <=> Oxaloacetate + Propanoyl-CoA  (cytosol)
   Genes: ECEG_RS20745
   MetaNetX MNXR84576

10. Propanoyl-CoA:acetyl-CoA C-acyltransferase
   choloyl-CoA(4-) + Propanoyl-CoA <=> 3alpha,7alpha,12alpha-trihydroxy-24-oxo-5beta-cholestan-26-oyl-CoA(4-) + Coenzyme A  (cytosol)
   Genes: ECEG_RS18245 or WP_001308429.1

11. Phosphate acetyltransferase, EC 2.3.1.8
   hydrogenphosphate + Propanoyl-CoA => Coenzyme A + Propanoyl phosphate  (cytosol)
   Genes: WP_000583011.1 or ECEG_RS09135 or WP_000086716.1
   MetaNetX MNXR4501

12. Propionate kinase, EC 2.7.2.1
   ADP + Propanoyl phosphate <=> ATP + Propionate  (cytosol)
   Genes: (WP_000095707.1 or ECEG_RS04375 or ECEG_RS09140) or (ECEG_RS04375 or WP_001308968.1) or (WP_001308968.1 or ECEG_RS04375)
   MetaNetX MNXR4375

13. Acetate Coenzyme A Ligase (ADP-Forming), EC 6.2.1.13
   ATP + Coenzyme A + Propionate => ADP + hydrogenphosphate + Propanoyl-CoA  (cytosol)
   Genes: (ECEG_RS18280 or WP_000010235.1) and (ECEG_RS21565 or WP_000078201.1)
   MetaNetX MNXR95221

14. Acetyl Coenzyme A Synthase (Propionate), EC 6.2.1.17
   ATP + Coenzyme A + Propionate => AMP + Propanoyl-CoA + Diphosphate  (cytosol)
   Genes: WP_000010235.1 or ECEG_RS18280
   MetaNetX MNXR95222

15. 3-Hydroxypropionate Dehydrogenase, EC 1.1.1.59
   3-hydroxypropionate + Nicotinamide adenine dinucleotide <=> proton + 3-oxopropanoate + Nicotinamide adenine dinucleotide - reduced  (cytosol)
   Genes: ECEG_RS12840
   MetaNetX MNXR161

16. 3-Oxopropanoate:NADP+ oxidoreductase (decarboxylating, CoA-acetylating)
   Coenzyme A + 3-oxopropanoate + Nicotinamide adenine dinucleotide phosphate <=> proton + Malonyl-CoA + Nicotinamide adenine dinucleotide phosphate - reduced  (cytosol)
   Genes: ECEG_RS02885 or WP_000799961.1 or WP_001289165.1
   MetaNetX MNXR8994

17. Acetoacetyl Coenzyme A:Acetate Coa-Transferase, EC 6.2.1.16
   Acetoacetate + ATP + Coenzyme A => Acetoacetyl-CoA + AMP + Diphosphate  (cytosol)
   Genes: unknown gene and (WP_001295492.1 or ECEG_RS11750)
   Rhea 16120; KEGG R01357; MetaNetX MNXR95136

18. Methylmalonyl-CoA mutase, EC 5.4.99.2
   Succinyl-CoA <=> (R)-methylmalonyl-CoA(5-)  (cytosol)
   Genes: ECEG_RS05435 or WP_000049099.1
   MetaNetX MNXR3604

Genes: WP_001256917.1, ECEG_RS10600, WP_001090581.1, ECEG_RS10590, WP_000405034.1, ECEG_RS10595, ECEG_RS01980, ECEG_RS12840, WP_001295492.1, ECEG_RS11750, ECEG_RS18280, WP_000010235.1, ECEG_RS21565, WP_000078201.1, ECEG_RS20745, ECEG_RS18285, WP_001275858.1, ECEG_RS18295, WP_000052174.1, WP_001285909.1, ECEG_RS18290, ECEG_RS21860, ECEG_RS05435, WP_000049099.1, ECEG_RS02885, WP_000799961.1, WP_001289165.1, ECEG_RS00275, ECEG_RS16070, ECEG_RS04380, WP_000095707.1, ECEG_RS04375, ECEG_RS09140, WP_001308968.1, ECEG_RS18245, WP_001308429.1, WP_000583011.1, ECEG_RS09135, WP_000086716.1